A KEGG organism pathway
Organism: Actinomyces sp. oral taxon 897 (Prokaryotes > Bacteria > Actinomycetota > Actinomyces)
Derived from the reference map by orthology, which does not show that the pathway is active here.

Reactions:
L-Glutamate => gamma-L-Glutamyl-L-cysteine. ATP + L-Glutamate + L-Cysteine <=> ADP + Orthophosphate + gamma-L-Glutamyl-L-cysteine (R00894, EC 6.3.2.2). Catalysed by glutamate---cysteine ligase / carboxylate-amine ligase: C3V41_06465.
Cys-Gly => Glycine + L-Cysteine. Cys-Gly + H2O <=> L-Cysteine + Glycine (R00899, EC 3.4.11.2). Catalysed by aminopeptidase N: pepN (C3V41_00450), pepN (C3V41_03005).
R-S-Cysteinylglycine => S-Substituted L-cysteine + Glycine. R-S-Cysteinylglycine + H2O <=> S-Substituted L-cysteine + Glycine (R04951, EC 3.4.11.2). Catalysed by aminopeptidase N: pepN.
NADP+ => NADPH. Isocitrate + NADP+ <=> 2-Oxoglutarate + CO2 + NADPH + H+ (R00267, EC 1.1.1.42). Catalysed by isocitrate dehydrogenase: C3V41_00955.
NADP+ => NADPH. 6-Phospho-D-gluconate + NADP+ <=> D-Ribulose 5-phosphate + CO2 + NADPH + H+ (R01528, EC 1.1.1.44). Catalysed by 6-phosphogluconate dehydrogenase: C3V41_03000.
NADP+ => NADPH. beta-D-Glucose 6-phosphate + NADP+ <=> D-Glucono-1,5-lactone 6-phosphate + NADPH + H+ (R02736, EC 1.1.1.363, 1.1.1.49). Catalysed by glucose-6-phosphate 1-dehydrogenase: C3V41_02995.
Putrescine => Spermidine. S-Adenosylmethioninamine + Putrescine <=> 5'-Methylthioadenosine + Spermidine (R01920, EC 2.5.1.16). Catalysed by spermidine synthase: C3V41_08010.
Cadaverine => Aminopropylcadaverine. S-Adenosylmethioninamine + Cadaverine <=> 5'-Methylthioadenosine + Aminopropylcadaverine (R08359, EC 2.5.1.16). Catalysed by spermidine synthase: C3V41_08010.

This pathway is Glutathione metabolism - Actinomyces sp. oral taxon 897.
KEGG pathway acto00480
Class: Metabolism > Metabolism of other amino acids
